Oxidative phosphorylation - Pseudoalteromonas sp. A25
KEGG pathway psaz00190
Organism: Pseudoalteromonas sp. A25 (Prokaryotes > Bacteria > other Gammaproteobacteria > Pseudoalteromonas)
Projected from a reference pathway through KEGG orthologs, so not all of it need apply to this organism.
Class: Metabolism > Energy metabolism

## Reactions
- Succinate + Quinone => Fumarate + Hydroquinone. Quinone + Succinate <=> Hydroquinone + Fumarate (R02164, EC 1.3.5.1). Catalysed by succinate dehydrogenase flavoprotein subunit: sdhA (PA25_17680); succinate dehydrogenase iron-sulfur subunit: sdhB (PA25_17670); succinate dehydrogenase cytochrome b subunit: sdhC (PA25_17700); succinate dehydrogenase membrane anchor subunit: sdhD (PA25_17690).

## Other genes on the map
- petA (PA25_03030): ubiquinol-cytochrome c reductase iron-sulfur subunit [K00411; EC 7.1.1.8]
- PA25_03040: cytochrome b [K00412]
- PA25_03050: cytochrome c [K00413]
- cyoE1 (PA25_28120): protoheme IX farnesyltransferase 1 [K02257; EC 2.5.1.141]
- coxC (PA25_28170): MFS transporter [K02276; EC 7.1.1.9]
- coxA (PA25_28190): cytochrome c oxidase subunit 1 [K02274; EC 7.1.1.9]
- PA25_28200: hypothetical protein [K02275; EC 7.1.1.9]
- PA25_28180: cytochrome c oxidase assembly protein [K02258]
- ctaA (PA25_28130): cytochrome b561 [K02259; EC 1.17.99.9]
- ccoN (PA25_13830): cytochrome c oxidase, cbb3-type subunit I [K00404; EC 7.1.1.9]
- ccoO (PA25_13820): peptidase S41 [K00405]
- ccoQ (PA25_13810): cytochrome oxidase [K00407]
- ccoP (PA25_13800): Cbb3-type cytochrome c oxidase subunit [K00406]
- PA25_33310: cytochrome ubiquinol oxidase subunit I [K00425; EC 7.1.1.7]
- PA25_33320: cytochrome bd ubiquinol oxidase subunit II [K00426; EC 7.1.1.7]
- atpA (PA25_32220): ATP synthase subunit alpha [K02111; EC 7.1.2.2, 7.2.2.1]
- atpD (PA25_32200): ATP synthase subunit beta [K02112; EC 7.1.2.2, 7.2.2.1]
- atpG (PA25_32210): ATP synthase gamma chain [K02115]
- atpH (PA25_32230): ATP synthase subunit delta [K02113]
- atpC (PA25_32190): ATP synthase epsilon chain [K02114]
- atpB (PA25_32260): ATP synthase subunit a [K02108]
- atpF (PA25_32240): ATP synthase subunit b [K02109]
- atpE (PA25_32250): ATP synthase subunit c [K02110]
- PA25_29000: manganese-dependent inorganic pyrophosphatase [K15986; EC 3.6.1.1]
- ppk (PA25_28370): polyphosphate kinase [K00937; EC 2.7.4.1]

## Modules complete in this genome
- Cytochrome c oxidase, cbb3-type (M00156)
- Succinate dehydrogenase, prokaryotes (M00149)
- Cytochrome bc1 complex respiratory unit (M00151)
- Cytochrome c oxidase, prokaryotes (M00155)
- F-type ATPase, prokaryotes and chloroplasts (M00157)
